Cofactor and Prosthetic Group Metabolism in an organism or community that the file does not name
Subsystem of JX_bin_29_pep (JianfengLiu1/Biohydrogen_GEMs_iMeta), a genome-scale metabolic model of an organism or community that the file does not name. It holds 6 reactions and 3 genes.
The model file names no subsystems; reactions are grouped by the subsystem or pathway that their identifiers have in BiGG, VMH, KEGG or MetaCyc, so a group may be only a fragment of its pathway.

- 4-(cytidine 5'-diphospho)-2-C-methyl-D-erythritol + ATP -> 2-phospho-4-(cytidine 5'-diphospho)-2-C-methyl-D-erythritol + ADP + H+ in the cytosol. 4-(cytidine 5'-diphospho)-2-C-methyl-D-erythritol kinase, no gene assigned.
- ATP + GTP -> AMP + Guanosine 3'-diphosphate 5'-triphosphate + H+ in the cytosol. ATP:GTP 3'-diphosphotransferase (EC 2.7.6.5), encoded by JX_bin_29_GM000283.
- Nicotinate D-ribonucleoside + Phosphate <-> Nicotinate + Alpha-D-Ribose 1-phosphate + H+ in the cytosol. Nucleotide phosphatase, encoded by JX_bin_29_GM000196.
- Phosphate + N Ribosylnicotinamide <-> Nicotinamide + Alpha-D-Ribose 1-phosphate + H+ in the cytosol. Purine-nucleoside phosphorylase, encoded by JX_bin_29_GM000196.
- ATP + Riboflavin C17H20N4O6 -> ADP + FMN C17H19N4O9P + H+ in the cytosol. Riboflavin kinase, encoded by JX_bin_29_GM000201.
- ATP + FMN C17H19N4O9P + H+ -> FAD + Diphosphate in the cytosol. FMN adenylyltransferase, encoded by JX_bin_29_GM000201.

Genes: JX_bin_29_GM000201, JX_bin_29_GM000283, JX_bin_29_GM000196